One subsystem of NT5072 (franciscozorrilla/melanie_screen_GEMs), a genome-scale metabolic model of an organism or community that the file does not name: 13 reactions and 13 genes.
The model file names no subsystems; reactions are grouped by the subsystem or pathway that their identifiers have in BiGG, VMH, KEGG or MetaCyc, so a group may be only a fragment of its pathway.

1. Aspartate kinase, EC 2.7.2.4
   L-Aspartate + ATP <-> 4-Phospho-L-aspartate + ADP  (cytosol)
   Genes: NZ_JVGP01000036_1_1

2. Aspartate-semialdehyde dehydrogenase, EC 1.2.1.11
   L-Aspartate 4-semialdehyde + NADP+ + Phosphate <-> 4-Phospho-L-aspartate + H+ + NADPH  (cytosol)
   Genes: NZ_JVGP01000037_1_61

3. L-allo-threonine dehydrogenase, EC 1.1.1.381
   L-Allo-threonine + NADP+ <-> L-2-Amino-3-oxobutanoate + H+ + NADPH  (cytosol)
   Genes: NZ_JVGP01000013_1_207 or NZ_JVGP01000033_1_67

4. Homoserine dehydrogenase (NADPH), EC 1.1.1.3
   L-Homoserine + NADP+ <-> L-Aspartate 4-semialdehyde + H+ + NADPH  (cytosol)
   Genes: NZ_JVGP01000013_1_135

5. Dihydrodipicolinate synthase
   L-Aspartate 4-semialdehyde + Pyruvate -> 2,3-Dihydrodipicolinate + H+ + 2 H2O  (cytosol)
   Genes: NZ_JVGP01000037_1_62

6. Dihydrodipicolinate reductase (NADPH), EC 1.3.1.26
   2,3-Dihydrodipicolinate + H+ + NADPH -> NADP+ + 2,3,4,5-Tetrahydrodipicolinate  (cytosol)
   Genes: NZ_JVGP01000010_1_7

7. Tetrahydrodipicolinate succinylase, EC 2.3.1.117
   H2O + Succinyl-CoA + 2,3,4,5-Tetrahydrodipicolinate -> CoA + N-Succinyl-2-L-amino-6-oxoheptanedioate  (cytosol)
   Genes: NZ_JVGP01000003_1_10

8. Succinyldiaminopimelate transaminase, EC 2.6.1.17
   2-Oxoglutarate + N-Succinyl-LL-2,6-diaminoheptanedioate <-> L-Glutamate + N-Succinyl-2-L-amino-6-oxoheptanedioate  (cytosol)

9. Homoserine kinase, EC 2.7.1.39
   ATP + L-Homoserine -> ADP + H+ + O-Phospho-L-homoserine  (cytosol)
   Genes: NZ_JVGP01000013_1_134

10. Threonine synthase, EC 4.2.3.1
   H2O + O-Phospho-L-homoserine -> Phosphate + L-Threonine  (cytosol)
   Genes: NZ_JVGP01000035_1_79

11. Succinyl-diaminopimelate desuccinylase, EC 3.5.1.18
   H2O + N-Succinyl-LL-2,6-diaminoheptanedioate -> LL-2,6-Diaminoheptanedioate + Succinate  (cytosol)
   Genes: NZ_JVGP01000013_1_79 or NZ_JVGP01000029_1_10

12. Diaminopimelate epimerase, EC 5.1.1.7
   LL-2,6-Diaminoheptanedioate <-> Meso-2,6-Diaminoheptanedioate  (cytosol)

13. Diaminopimelate decarboxylase, EC 4.1.1.20
   Meso-2,6-Diaminoheptanedioate + H+ -> CO2 + L-Lysine  (cytosol)
   Genes: NZ_JVGP01000033_1_99

Subsystem: Threonine and Lysine Metabolism